Toluene degradation, anaerobic, toluene => benzoyl-CoA in an organism or community that the file does not name
Subsystem of kegg_model (ArnaudBelcour/kegg2bipartitegraph), a genome-scale metabolic model of an organism or community that the file does not name. It holds 6 reactions and 11 genes.

- Toluene + Fumarate -> Benzylsuccinate in the cytosol. benzylsuccinate fumarate-lyase, encoded by K07540 or K29040 or K29041.
- Benzylsuccinate + Succinyl-CoA -> Benzylsuccinyl-CoA + Succinate in the cytosol. rxn03868, encoded by K07543 or K07544.
- Benzylsuccinyl-CoA + 2 Electron-transferring flavoprotein -> E-Phenylitaconyl-CoA + 2 Reduced electron-transferring flavoprotein in the cytosol. (R)-benzylsuccinyl-CoA:electron transfer flavoprotein oxidoreductase, encoded by K07545.
- E-Phenylitaconyl-CoA + H2O -> (2S)-[(R)-Hydroxy(phenyl)methyl]succinyl-CoA in the cytosol. (R,S)-2-(alpha-hydroxybenzyl)succinyl-CoA hydro-lyase, encoded by K07546.
- (2S)-[(R)-Hydroxy(phenyl)methyl]succinyl-CoA + NAD+ -> (S)-2-Benzoylsuccinyl-CoA + NADH + H+ in the cytosol. (2S)-[(R)-hydroxy(phenyl)methyl]succinyl-CoA:NAD+ oxidoreductase, encoded by K07547 or K07548.
- (S)-2-Benzoylsuccinyl-CoA + CoA -> Benzoyl-CoA + Succinyl-CoA in the cytosol. rxn03867, encoded by K07549 or K07550.

Genes: K07540, K29040, K29041, K07545, K07547, K07548, K07543, K07544, K07546, K07549, K07550